One subsystem of Neisseria_meningitidis_MC58_SEED_model (yw595/SEED), a genome-scale metabolic model of Neisseria meningitidis MC58: 6 reactions and 5 genes.

- Acetyl-CoA + D-Glucosamine1-phosphate -> CoA + H+ + N-Acetyl-D-glucosamine1-phosphate in the cytosol. Acetyl-CoA:D-glucosamine-1-phosphate N-acetyltransferase (EC 2.3.1.4), encoded by peg.38.
- UTP + N-Acetyl-D-glucosamine1-phosphate <-> PPi + UDP-N-acetylglucosamine in the cytosol. UTP:N-acetyl-alpha-D-glucosamine-1-phosphate uridylyltransferase (EC 2.7.7.23), encoded by peg.38.
- UDP-N-acetylglucosamine <-> UDP-N-acetyl-D-mannosamine in the cytosol. UDP-N-acetyl-D-glucosamine 2-epimerase (EC 5.1.3.14), encoded by peg.68.
- H2O + Phosphoenolpyruvate + N-Acetyl-D-mannosamine -> Phosphate + H+ + Neu5Ac in the cytosol. N-Acetylneuraminate pyruvate-lyase (pyruvate-phosphorylating) (EC 2.5.1.56), encoded by peg.66.
- CTP + Neu5Ac -> PPi + CMP-N-acetylneuraminate in the cytosol. CTP:N-acylneuraminate cytidylyltransferase (EC 2.7.7.43), encoded by peg.67.
- D-Glucosamine1-phosphate <-> D-Glucosamine phosphate in the cytosol. D-Glucosamine 1-phosphate 1,6-phosphomutase (EC 5.4.2.2), encoded by peg.1628.

Subsystem: Sialic Acid Metabolism